# Microbial metabolism in diverse environments - Natranaerofaba carboxydovora (part 1 of 2)
KEGG pathway ncd01120
Organism: Natranaerofaba carboxydovora (Prokaryotes > Bacteria > Clostridia > Natranaerofaba)
Derived from the reference map by orthology, which does not show that the pathway is active here.
Class: Pathway map

Pentose phosphate pathway, non-oxidative phase, fructose-6P => ribose-5P (module M00007, complete in this genome)
(1) D-Fructose 6-phosphate + D-Glyceraldehyde 3-phosphate <=> D-Erythrose 4-phosphate + D-Xylulose 5-phosphate (R01067, EC 2.2.1.1). Catalysed by transketolase: dxs_2 (ACONDI_02547), tktB (ACONDI_02548).
(2) D-Erythrose 4-phosphate + D-Fructose 6-phosphate <=> Sedoheptulose 7-phosphate + D-Glyceraldehyde 3-phosphate. Sedoheptulose 7-phosphate + D-Glyceraldehyde 3-phosphate <=> D-Erythrose 4-phosphate + D-Fructose 6-phosphate (R08575, EC 2.2.1.2). Catalysed by transaldolase: tal (ACONDI_02745).
(3) Sedoheptulose 7-phosphate + D-Glyceraldehyde 3-phosphate <=> D-Ribose 5-phosphate + D-Xylulose 5-phosphate (R01641, EC 2.2.1.1). Catalysed by transketolase: dxs_2, tktB.
(4) D-Xylulose 5-phosphate <=> D-Ribulose 5-phosphate. D-Ribulose 5-phosphate <=> D-Xylulose 5-phosphate (R01529, EC 5.1.3.1). Catalysed by ribulose-phosphate 3-epimerase: rpe (ACONDI_00858).
(5) D-Ribulose 5-phosphate <=> D-Ribose 5-phosphate. D-Ribose 5-phosphate <=> D-Ribulose 5-phosphate (R01056, EC 5.3.1.6). Catalysed by ribose 5-phosphate isomerase B: ywlF (ACONDI_02730).

Phosphate acetyltransferase-acetate kinase pathway, acetyl-CoA => acetate (module M00579, complete in this genome)
(1) Acetyl-CoA <=> Acetyl phosphate. Acetyl-CoA + Orthophosphate <=> CoA + Acetyl phosphate (R00230, EC 2.3.1.8). Catalysed by putative phosphotransacetylase: pduL (ACONDI_01054).
(2) Acetyl phosphate <=> Acetate. ATP + Acetate <=> ADP + Acetyl phosphate (R00315, EC 2.7.2.1). Catalysed by acetate kinase: ackA (ACONDI_00871).

Reductive pentose phosphate cycle (Calvin cycle) (module M00165, partly present)
(1) CO2 + D-Ribulose 1,5-bisphosphate <=> 3-Phospho-D-glycerate. Reaction R00024. No gene is listed for this step.
(2) 3-Phospho-D-glycerate <=> 3-Phospho-D-glyceroyl phosphate. ATP + 3-Phospho-D-glycerate <=> ADP + 3-Phospho-D-glyceroyl phosphate (R01512, EC 2.7.2.3). Catalysed by phosphoglycerate kinase: pgk (ACONDI_00181).
(3) 3-Phospho-D-glyceroyl phosphate <=> D-Glyceraldehyde 3-phosphate. D-Glyceraldehyde 3-phosphate + Orthophosphate + NAD+ <=> 3-Phospho-D-glyceroyl phosphate + NADH + H+ (R01061, EC 1.2.1.12). Catalysed by glyceraldehyde 3-phosphate dehydrogenase (phosphorylating): gap_1 (ACONDI_00180), gap_2 (ACONDI_02676).
(4) D-Glyceraldehyde 3-phosphate <=> Glycerone phosphate (R01015, EC 5.3.1.1). Catalysed by triosephosphate isomerase (TIM): tpiA (ACONDI_00182).
(5) D-Glyceraldehyde 3-phosphate + Glycerone phosphate <=> D-Fructose 1,6-bisphosphate. D-Fructose 1,6-bisphosphate <=> Glycerone phosphate + D-Glyceraldehyde 3-phosphate (R01068, EC 4.1.2.13). Catalysed by fructose-bisphosphate aldolase, class II: fba (ACONDI_02746).
(6) D-Fructose 1,6-bisphosphate <=> D-Fructose 6-phosphate. D-Fructose 1,6-bisphosphate + H2O <=> D-Fructose 6-phosphate + Orthophosphate (R00762, EC 3.1.3.11). Catalysed by fructose-1,6-bisphosphatase II: glpX (ACONDI_02744).
(7) D-Fructose 6-phosphate + D-Glyceraldehyde 3-phosphate <=> D-Erythrose 4-phosphate + D-Xylulose 5-phosphate. Reaction R01067 (dxs_2, tktB), as in step 1 of module M00007.
(8) D-Erythrose 4-phosphate + Glycerone phosphate <=> Sedoheptulose 1,7-bisphosphate. Sedoheptulose 1,7-bisphosphate <=> Glycerone phosphate + D-Erythrose 4-phosphate (R01829, EC 4.1.2.13). Catalysed by fructose-bisphosphate aldolase, class II: fba.
(9) From the product of step 7: D-Erythrose 4-phosphate + D-Fructose 6-phosphate <=> Sedoheptulose 7-phosphate + D-Glyceraldehyde 3-phosphate. Reaction R08575 (tal), as in step 2 of module M00007.
(10) From the product of step 8: Sedoheptulose 1,7-bisphosphate <=> Sedoheptulose 7-phosphate. Reaction R01845. No gene is listed for this step.
(11) Sedoheptulose 7-phosphate + D-Glyceraldehyde 3-phosphate <=> D-Ribose 5-phosphate + D-Xylulose 5-phosphate. Reaction R01641 (dxs_2, tktB), as in step 3 of module M00007.
(12) D-Ribose 5-phosphate <=> D-Ribulose 5-phosphate. Reaction R01056 (ywlF), as in step 5 of module M00007.
(13) From the product of step 11: D-Xylulose 5-phosphate <=> D-Ribulose 5-phosphate. Reaction R01529 (rpe), as in step 4 of module M00007.
(14) D-Ribulose 5-phosphate <=> D-Ribulose 1,5-bisphosphate. Reaction R01523. No gene is listed for this step.

Reductive citrate cycle (Arnon-Buchanan cycle) (module M00173, partly present)
(1) Acetyl-CoA <=> Pyruvate. 2 Reduced ferredoxin + Acetyl-CoA + CO2 + 2 H+ <=> 2 Oxidized ferredoxin + Pyruvate + CoA (R01196, EC 1.2.7.1, 1.2.7.11). Catalysed by pyruvate ferredoxin oxidoreductase alpha subunit: porA (ACONDI_02844); pyruvate ferredoxin oxidoreductase beta subunit: porB (ACONDI_02845); pyruvate ferredoxin oxidoreductase delta subunit: porD (ACONDI_02843); pyruvate ferredoxin oxidoreductase gamma subunit: porC_5 (ACONDI_02842); 2-oxoglutarate/2-oxoacid ferredoxin oxidoreductase subunit alpha: korA_1 (ACONDI_01039), korA_2 (ACONDI_01273), korA_3 (ACONDI_01503), korA_4 (ACONDI_02401), korA_5 (ACONDI_02846); 2-oxoglutarate/2-oxoacid ferredoxin oxidoreductase subunit beta: korB_1 (ACONDI_01040), korB_2 (ACONDI_01272), korB_3 (ACONDI_01502), korB_4 (ACONDI_02400), korB_5 (ACONDI_02847).
(2) Pyruvate <=> Phosphoenolpyruvate. ATP + Pyruvate + Orthophosphate <=> AMP + Phosphoenolpyruvate + Diphosphate (R00206, EC 2.7.9.1). Catalysed by pyruvate, orthophosphate dikinase: ppdK (ACONDI_00642).
(3) Phosphoenolpyruvate <=> Oxaloacetate. Reaction R00345. No gene is listed for this step.
(4) Oxaloacetate <=> (S)-Malate. Reaction R00342. No gene is listed for this step.
(5) (S)-Malate <=> Fumarate. (S)-Malate <=> Fumarate + H2O (R01082, EC 4.2.1.2). Catalysed by fumarate hydratase subunit alpha: ttdA (ACONDI_01678); fumarate hydratase subunit beta: fumA (ACONDI_01677).
(6) Fumarate <=> Succinate. Succinate + NAD+ <=> Fumarate + NADH + H+ (R00402, EC 1.3.1.6). Catalysed by NADH-dependent fumarate reductase subunit A: frdA_3 (ACONDI_03104).
(7) Succinate <=> Succinyl-CoA. ATP + Succinate + CoA <=> ADP + Orthophosphate + Succinyl-CoA (R00405, EC 6.2.1.5). Catalysed by succinyl-CoA synthetase alpha subunit: sucD_1 (ACONDI_01269), sucD_2 (ACONDI_01667); succinyl-CoA synthetase beta subunit: sucC_1 (ACONDI_01270), sucC_2 (ACONDI_01668).
(8) Succinyl-CoA <=> 2-Oxoglutarate. 2 Reduced ferredoxin + Succinyl-CoA + CO2 + 2 H+ <=> 2 Oxidized ferredoxin + 2-Oxoglutarate + CoA (R01197, EC 1.2.7.11, 1.2.7.3). Catalysed by 2-oxoglutarate/2-oxoacid ferredoxin oxidoreductase subunit alpha: korA_1, korA_2, korA_3, korA_4, korA_5; 2-oxoglutarate/2-oxoacid ferredoxin oxidoreductase subunit beta: korB_1, korB_2, korB_3, korB_4, korB_5; 2-oxoglutarate ferredoxin oxidoreductase subunit delta: ACONDI_01038, ACONDI_01274, ACONDI_02402; 2-oxoglutarate ferredoxin oxidoreductase subunit gamma: porC_1 (ACONDI_01041), porC_2 (ACONDI_01271), porC_3 (ACONDI_01501), porC_4 (ACONDI_02399).
(9) 2-Oxoglutarate <=> Isocitrate. Reaction R00267. No gene is listed for this step.
(10) Isocitrate <=> cis-Aconitate. Isocitrate <=> cis-Aconitate + H2O (R01900, EC 4.2.1.3). Catalysed by aconitate hydratase 2 / 2-methylisocitrate dehydratase: acnB (ACONDI_00267).
(11) cis-Aconitate <=> Citrate. Citrate <=> cis-Aconitate + H2O (R01325, EC 4.2.1.3). Catalysed by aconitate hydratase 2 / 2-methylisocitrate dehydratase: acnB.
(12) Citrate <=> (3S)-Citryl-CoA. Reaction R01322. No gene is listed for this step.
(13) (3S)-Citryl-CoA <=> Oxaloacetate + Acetyl-CoA. Reaction R00354. No gene is listed for this step.

Pentose phosphate pathway (Pentose phosphate cycle) (module M00004, partly present)
(1) beta-D-Glucose 6-phosphate <=> D-Glucono-1,5-lactone 6-phosphate. Reaction R02736 or R10907. No gene is listed for this step.
(2) D-Glucono-1,5-lactone 6-phosphate <=> 6-Phospho-D-gluconate. Reaction R02035. No gene is listed for this step.
(3) 6-Phospho-D-gluconate <=> D-Ribulose 5-phosphate. Reaction R01528 or R10221. No gene is listed for this step.
(4) D-Ribulose 5-phosphate <=> D-Xylulose 5-phosphate. Reaction R01529 (rpe), as in step 4 of module M00007.
(5) From the product of step 3: D-Ribulose 5-phosphate <=> D-Ribose 5-phosphate. Reaction R01056 (ywlF), as in step 5 of module M00007.
(6) D-Ribose 5-phosphate + D-Xylulose 5-phosphate <=> Sedoheptulose 7-phosphate + D-Glyceraldehyde 3-phosphate. Reaction R01641 (dxs_2, tktB), as in step 3 of module M00007.
(7) Sedoheptulose 7-phosphate + D-Glyceraldehyde 3-phosphate <=> D-Erythrose 4-phosphate + D-Fructose 6-phosphate. Reaction R08575 (tal), as in step 2 of module M00007.
(8) D-Erythrose 4-phosphate + D-Xylulose 5-phosphate <=> D-Fructose 6-phosphate + D-Glyceraldehyde 3-phosphate. Reaction R01067 (dxs_2, tktB), as in step 1 of module M00007.
(9) D-Fructose 6-phosphate <=> alpha-D-Glucose 6-phosphate. alpha-D-Glucose 6-phosphate <=> D-Fructose 6-phosphate (R13199, EC 5.3.1.9). Catalysed by glucose-6-phosphate isomerase: pgi (ACONDI_02340).
(10) alpha-D-Glucose 6-phosphate <=> beta-D-Glucose 6-phosphate (R02739, EC 5.3.1.9). Catalysed by glucose-6-phosphate isomerase: pgi.

Reductive acetyl-CoA pathway (Wood-Ljungdahl pathway) (module M00377, partly present)
(1) CO2 <=> CO. CO + H2O + 2 Oxidized ferredoxin <=> CO2 + 2 Reduced ferredoxin + 2 H+ (R07157, EC 1.2.7.4). Catalysed by anaerobic carbon-monoxide dehydrogenase iron sulfur subunit: cooF (ACONDI_01151), ACONDI_02003; anaerobic carbon-monoxide dehydrogenase catalytic subunit: cooS2 (ACONDI_00123), cooS1 (ACONDI_01147), ACONDI_02970.
(2) From the substrate of step 1: CO2 <=> Formate. Reaction R00134 or R12754. No gene is listed for this step.
(3) Formate + Tetrahydrofolate <=> 10-Formyltetrahydrofolate. Tetrahydrofolate + Formate + ATP <=> ADP + Orthophosphate + 10-Formyltetrahydrofolate (R00943, EC 6.3.4.3). Catalysed by formate--tetrahydrofolate ligase: fhs (ACONDI_02910).
(4) 10-Formyltetrahydrofolate <=> 5,10-Methenyltetrahydrofolate. 5,10-Methenyltetrahydrofolate + H2O <=> 10-Formyltetrahydrofolate + H+ (R01655, EC 3.5.4.9). Catalysed by methylenetetrahydrofolate dehydrogenase (NADP+) / methenyltetrahydrofolate cyclohydrolase: folD (ACONDI_01520).
(5) 5,10-Methenyltetrahydrofolate <=> 5,10-Methylenetetrahydrofolate. 5,10-Methylenetetrahydrofolate + NADP+ <=> 5,10-Methenyltetrahydrofolate + NADPH (R01220, EC 1.5.1.5). Catalysed by methylenetetrahydrofolate dehydrogenase (NADP+) / methenyltetrahydrofolate cyclohydrolase: folD.
(6) 5,10-Methylenetetrahydrofolate <=> 5-Methyltetrahydrofolate. 5-Methyltetrahydrofolate + NAD+ <=> 5,10-Methylenetetrahydrofolate + NADH + H+ (R07168, EC 1.5.1.54). Catalysed by methylenetetrahydrofolate reductase (NADH): yitJ (ACONDI_02976).
(7) CO + 5-Methyltetrahydrofolate <=> Tetrahydrofolate + Acetyl-CoA. 5-Methyltetrahydrofolate + Co(I) corrinoid protein + H+ <=> Methyl-Co(III) corrinoid protein + Tetrahydrofolate (R02289, EC 2.1.1.258). Catalysed by 5-methyltetrahydrofolate corrinoid/iron sulfur protein methyltransferase: acsE_5 (ACONDI_02974). Then: Acetyl-CoA + Co(I) corrinoid protein + H+ <=> CO + Methyl-Co(III) corrinoid protein + CoA (R08433, EC 2.3.1.169). Catalysed by acetyl-CoA synthase: ACONDI_02971. Alternatively: Tetrahydrofolate + Acetyl-CoA <=> 5-Methyltetrahydrofolate + CoA + CO (R10243, EC 2.1.1.258, 2.3.1.169). Catalysed by acetyl-CoA decarbonylase/synthase, CODH/ACS complex subunit delta: acsD (ACONDI_02973); acetyl-CoA decarbonylase/synthase, CODH/ACS complex subunit gamma: acsC_2 (ACONDI_02972); acetyl-CoA synthase: ACONDI_02971; 5-methyltetrahydrofolate corrinoid/iron sulfur protein methyltransferase: acsE_5.

Methanogenesis, methylamine/dimethylamine/trimethylamine => methane (module M00563, partly present)
(1) Methylamine <=> 2-(Methylthio)ethanesulfonate. Reaction R09998. No gene is listed for this step.
(2) New starting compound: Dimethylamine <=> 2-(Methylthio)ethanesulfonate. Reaction R09999. No gene is listed for this step.
(3) New starting compound: Trimethylamine <=> 2-(Methylthio)ethanesulfonate. Trimethylamine + Coenzyme M <=> 2-(Methylthio)ethanesulfonate + Dimethylamine (R09124, EC 2.1.1.247, 2.1.1.250). Catalysed by trimethylamine corrinoid protein: metH_7 (ACONDI_02394).
(4) 2-(Methylthio)ethanesulfonate + Coenzyme B <=> Methane + Coenzyme M 7-mercaptoheptanoylthreonine-phosphate heterodisulfide. Reaction R04541. No gene is listed for this step.
(5) Coenzyme M 7-mercaptoheptanoylthreonine-phosphate heterodisulfide <=> Coenzyme B. Coenzyme B + Coenzyme M + 2 Oxidized ferredoxin <=> Coenzyme M 7-mercaptoheptanoylthreonine-phosphate heterodisulfide + 2 Reduced ferredoxin + 2 H+ (R11931, EC 1.8.7.3). Catalysed by heterodisulfide reductase subunit A2: ACONDI_03089; heterodisulfide reductase subunit B2: sdhE (ACONDI_03087); heterodisulfide reductase subunit C2: ACONDI_01671, ACONDI_03088. Alternatively: Coenzyme B + Coenzyme M + 2 Coenzyme F420 + 2 Reduced ferredoxin + 2 H+ <=> Coenzyme M 7-mercaptoheptanoylthreonine-phosphate heterodisulfide + 2 Reduced coenzyme F420 + 2 Oxidized ferredoxin (R11928, EC 1.8.98.4). Catalysed by heterodisulfide reductase subunit A2: ACONDI_03089; heterodisulfide reductase subunit B2: sdhE; heterodisulfide reductase subunit C2: ACONDI_01671, ACONDI_03088. Alternatively: Coenzyme B + Coenzyme M + 2 Reduced ferredoxin + 2 H+ <=> Coenzyme M 7-mercaptoheptanoylthreonine-phosphate heterodisulfide + 2 Oxidized ferredoxin + 2 Hydrogen (R11943, EC 1.8.98.5). Catalysed by heterodisulfide reductase subunit A2: ACONDI_03089; heterodisulfide reductase subunit B2: sdhE; heterodisulfide reductase subunit C2: ACONDI_01671, ACONDI_03088; F420-non-reducing hydrogenase iron-sulfur subunit: ACONDI_03090. Alternatively: Coenzyme B + Coenzyme M + 2 Reduced ferredoxin + 2 CO2 + 2 H+ <=> Coenzyme M 7-mercaptoheptanoylthreonine-phosphate heterodisulfide + 2 Oxidized ferredoxin + 2 Formate (R11944, EC 1.8.98.6). Catalysed by heterodisulfide reductase subunit A2: ACONDI_03089; heterodisulfide reductase subunit B2: sdhE; heterodisulfide reductase subunit C2: ACONDI_01671, ACONDI_03088; F420-non-reducing hydrogenase iron-sulfur subunit: ACONDI_03090.

Assimilatory nitrate reduction, nitrate => ammonia (module M00531, partly present)
(1) Nitrate <=> Nitrite. Nitrite + Acceptor + H2O <=> Nitrate + Reduced acceptor (R00798, EC 1.7.99.-). Catalysed by nitrate reductase (cytochrome): napA_1 (ACONDI_01341).
(2) Nitrite <=> Ammonia. Ammonia + 2 H2O + 6 Oxidized ferredoxin <=> Nitrite + 6 Reduced ferredoxin + 6 H+ (R00790, EC 1.7.7.1). Catalysed by ferredoxin-nitrite reductase: sir (ACONDI_00218).

Further reactions
  (S)-Methylmalonyl-CoA <=> (R)-Methylmalonyl-CoA. (R)-Methylmalonyl-CoA <=> (S)-Methylmalonyl-CoA (R02765, EC 5.1.99.1). Catalysed by methylmalonyl-CoA/ethylmalonyl-CoA epimerase: gloA (ACONDI_01045).
  (R)-Methylmalonyl-CoA <=> Succinyl-CoA (R00833, EC 5.4.99.2). Catalysed by methylmalonyl-CoA mutase, N-terminal domain: scpA_1 (ACONDI_01043), mutB (ACONDI_01892), scpA_5 (ACONDI_02210); methylmalonyl-CoA mutase, C-terminal domain: scpA_2 (ACONDI_01044), scpA_4 (ACONDI_02209).
  (S)-3-Hydroxybutanoyl-CoA <=> Acetoacetyl-CoA. (S)-3-Hydroxybutanoyl-CoA + NAD+ <=> Acetoacetyl-CoA + NADH + H+ (R01975, EC 1.1.1.35). Catalysed by 3-hydroxyacyl-CoA dehydrogenase: fadN (ACONDI_00829).
  Acetoacetyl-CoA <=> Acetyl-CoA. 2 Acetyl-CoA <=> CoA + Acetoacetyl-CoA (R00238, EC 2.3.1.16, 2.3.1.9). Catalysed by acetyl-CoA C-acetyltransferase: thlA_1 (ACONDI_00981), pcaF (ACONDI_01118), ACONDI_01164, ACONDI_01165, mmgA (ACONDI_02213), thlA_3 (ACONDI_02726); acetyl-CoA acyltransferase: fadA (ACONDI_00830).
  2-Hydroxymuconate <=> gamma-Oxalocrotonate (R03966, EC 5.3.2.6). Catalysed by 4-oxalocrotonate tautomerase: ACONDI_00148.
  2-Hydroxy-5-methyl-cis,cis-muconate <=> 2-Oxo-5-methyl-cis-muconate (R05389, EC 5.3.2.6). Catalysed by 4-oxalocrotonate tautomerase: ACONDI_00148.
  Acetoacetyl-CoA <=> (R)-3-Hydroxybutanoyl-CoA. (R)-3-Hydroxybutanoyl-CoA + NADP+ <=> Acetoacetyl-CoA + NADPH + H+ (R01977, EC 1.1.1.36). Catalysed by acetoacetyl-CoA reductase: fabG_1 (ACONDI_00102), fabG_3 (ACONDI_01251), fabG_5 (ACONDI_01719).
  (R)-3-Hydroxybutanoyl-CoA <=> Crotonoyl-CoA. (R)-3-Hydroxybutanoyl-CoA <=> Crotonoyl-CoA + H2O (R03027, EC 4.2.1.55). Catalysed by 3-hydroxybutyryl-CoA dehydratase: phaJ_1 (ACONDI_00105).
  (2S)-Ethylmalonyl-CoA <=> (2R)-Ethylmalonyl-CoA (R09979, EC 5.1.99.1). Catalysed by methylmalonyl-CoA/ethylmalonyl-CoA epimerase: gloA.
  Oxaloacetate + Acetyl-CoA <=> Citrate. Citrate + CoA <=> Acetyl-CoA + H2O + Oxaloacetate (R00351, EC 2.3.3.3). Catalysed by citrate (Re)-synthase: ACONDI_00268.
  L-Glutamate <=> L-threo-3-Methylaspartate. L-threo-3-Methylaspartate <=> L-Glutamate (R00262, EC 5.4.99.1). Catalysed by methylaspartate mutase epsilon subunit: glmE (ACONDI_00354).
  Glycine <=> L-Serine. 5,10-Methylenetetrahydrofolate + Glycine + H2O <=> Tetrahydrofolate + L-Serine (R00945, EC 2.1.2.1). Catalysed by glycine hydroxymethyltransferase: glyA (ACONDI_02729).
  Hydroxypyruvate <=> D-Glycerate. D-Glycerate + NAD+ <=> Hydroxypyruvate + NADH + H+ (R01388, EC 1.1.1.26). Catalysed by glyoxylate reductase: ACONDI_00172.
  D-Glycerate <=> 2-Phospho-D-glycerate. D-Glycerate + ATP <=> 2-Phospho-D-glycerate + ADP (R08572, EC 2.7.1.165). Catalysed by glycerate 2-kinase: garK (ACONDI_00260).
  2-Phospho-D-glycerate <=> Phosphoenolpyruvate. 2-Phospho-D-glycerate <=> Phosphoenolpyruvate + H2O (R00658, EC 4.2.1.11). Catalysed by enolase 1/2/3: eno (ACONDI_00184).
  (3S)-3-Hydroxyadipyl-CoA <=> 3-Oxoadipyl-CoA. (3S)-3-Hydroxyadipyl-CoA + NAD+ <=> 3-Oxoadipyl-CoA + NADH + H+ (R06941, EC 1.1.1.157). Catalysed by 3-hydroxybutyryl-CoA dehydrogenase: mmgB (ACONDI_00765).
  3-Oxoadipyl-CoA <=> Succinyl-CoA. Succinyl-CoA + Acetyl-CoA <=> CoA + 3-Oxoadipyl-CoA (R00829, EC 2.3.1.16). Catalysed by acetyl-CoA acyltransferase: fadA.
  Acetate <=> Acetyl-CoA. ATP + Acetate + CoA <=> AMP + Diphosphate + Acetyl-CoA (R00235, EC 6.2.1.1). Catalysed by acetyl-CoA synthetase: acsA_1 (ACONDI_01119), acsA_2 (ACONDI_02208), acsA_3 (ACONDI_02214).
  Acetyl-CoA <=> 5-Methyl-5,6,7,8-tetrahydromethanopterin. Acetyl-CoA + 5,6,7,8-Tetrahydromethanopterin <=> CoA + 5-Methyl-5,6,7,8-tetrahydromethanopterin + CO (R09096). Catalysed by acetyl-CoA decarbonylase/synthase, CODH/ACS complex subunit delta: acsD; acetyl-CoA decarbonylase/synthase, CODH/ACS complex subunit gamma: acsC_2.
  Cadaverine <=> 5-Aminopentanal. Cadaverine + 2-Oxoglutarate <=> 5-Aminopentanal + L-Glutamate (R12214, EC 2.6.1.82). Catalysed by putrescine aminotransferase: pigE_1 (ACONDI_02928).
  5-Amino-6-(1-D-ribitylamino)uracil <=> 5-Amino-5-(4-hydroxybenzyl)-6-(D-ribitylimino)-5,6-dihydrouracil. 5-Amino-6-(1-D-ribitylamino)uracil + L-Tyrosine + S-Adenosyl-L-methionine <=> 5-Amino-5-(4-hydroxybenzyl)-6-(D-ribitylimino)-5,6-dihydrouracil + Iminoglycine + L-Methionine + 5'-Deoxyadenosine (R12161, EC 2.5.1.147). Catalysed by 5-amino-6-(D-ribitylamino)uracil---L-tyrosine 4-hydroxyphenyl transferase: fbiC_1 (ACONDI_01245).
